One subsystem of SRR9222124.asm1 (Gibbons-Lab/2021_microbiome_course_data), a genome-scale metabolic model of an organism or community that the file does not name: 37 reactions and 24 genes.
The model file names no subsystems; reactions are grouped by the subsystem or pathway that their identifiers have in BiGG, VMH, KEGG or MetaCyc, so a group may be only a fragment of its pathway.

reaction | equation | compartment | EC | gene rule | PMID
Acetylornithine deacetylase | N2-Acetyl-L-ornithine + H2O → Acetate + Ornithine | cytosol | 3.5.1.14, 3.5.1.16 | k79_49_62 | -
Ornithine Decarboxylase | H+ + Ornithine → CO2 + Putrescine | cytosol | 4.1.1.17 | k79_30_30 or k79_66_95 | -
Putrescine acetyltransferase | Acetyl-CoA + Putrescine → N Acetylputrescine + CoA + H+ | cytosol | 2.3.1.57 | k79_44_85 or k79_87_58 | -
N acetylputrescine oxygen oxireductase  deaminating | N Acetylputrescine + H2O + O2 → Hydrogen peroxide + N4 Acetylaminobutanal + Ammonium | cytosol | 1.4.3.4 | - | -
N4 AcetylaminobutanalNAD oxidoreductase | H2O + N4 Acetylaminobutanal + NAD+ → 4 Acetamidobutanoate + 2 H+ + NADH | cytosol | 1.2.1.3 | k79_55_63 | -
Putrescine Transaminase | 2-Oxoglutarate + Putrescine → 4-Aminobutanal + L-Glutamate | cytosol | 2.6.1.29, 2.6.1.82 | k79_79_110 | -
Aminobutyraldehyde dehydrogenase | 4-Aminobutanal + H2O + NAD+ → 4-Aminobutanoate + 2 H+ + NADH | cytosol | 1.2.1.-, 1.2.1.19, 1.2.1.3 | k79_55_63 | -
4-aminobutyrate transaminase | 4-Aminobutanoate + 2-Oxoglutarate → L-Glutamate + Succinic semialdehyde | cytosol | 2.6.1.19 | k79_71_2 or k79_79_110 | -
N-acetylglutamate synthase | Acetyl-CoA + L-Glutamate → N-Acetyl-L-glutamate + CoA + H+ | cytosol | 2.3.1.1 | k79_65_4 | -
Acetylglutamate kinase | N-Acetyl-L-glutamate + ATP → N-Acetyl-L-glutamyl 5-phosphate + ADP | cytosol | 2.7.2.8 | - | -
N-acetyl-g-glutamyl-phosphate reductase | N-Acetyl-L-glutamate 5-semialdehyde + NADP+ + Phosphate ⇌ N-Acetyl-L-glutamyl 5-phosphate + H+ + NADPH | cytosol | 1.2.1.38 | - | -
Acetylornithine transaminase | N2-Acetyl-L-ornithine + 2-Oxoglutarate ⇌ N-Acetyl-L-glutamate 5-semialdehyde + L-Glutamate | cytosol | 2.6.1.11 | k79_71_2 or k79_79_110 | -
Ornithine transaminase | 2-Oxoglutarate + Ornithine ⇌ L-Glutamate 5-semialdehyde + L-Glutamate | cytosol | 2.6.1.13 | k79_79_110 | -
L-glutamate 5-semialdehyde dehydratase (spontaneous) | L-Glutamate 5-semialdehyde → 1-Pyrroline-5-carboxylate + H2O + H+ | cytosol | - | none (spontaneous) | -
Pyrroline-5-carboxylate reductase | 1-Pyrroline-5-carboxylate + 2 H+ + NADPH → NADP+ + L-Proline | cytosol | 1.5.1.2 | k79_89_204 | -
Pyrroline-5-carboxylate reductase(nadh) | 1-Pyrroline-5-carboxylate + 2 H+ + NADH → NAD+ + L-Proline | cytosol | 1.5.1.2, 1.5.99.8 | k79_89_204 | -
Succinate-semialdehyde dehydrogenase (NAD) | H2O + NAD+ + Succinic semialdehyde → 2 H+ + NADH + Succinate | cytosol | 1.2.1.16, 1.2.1.24 | k79_55_63 or k79_68_32 or k79_73_27 | -
Succinate-semialdehyde dehydrogenase (NADP) | H2O + NADP+ + Succinic semialdehyde → 2 H+ + NADPH + Succinate | cytosol | 1.2.1.16, 1.2.1.79 | k79_55_63 or k79_68_32 | -
Spermidine synthase | S-Adenosylmethioninamine + Putrescine → 5-Methylthioadenosine + H+ + Spermidine | cytosol | 2.5.1.16 | k79_30_32 | -
Methylthioadenosine nucleosidase | 5-Methylthioadenosine + H2O → 5-Methylthio-D-ribose + Adenine | cytosol | 3.2.2.16, 3.2.2.9 | k79_58_12 | -
5-methylthioribose kinase | 5-Methylthio-D-ribose + ATP → 5-Methylthio-5-deoxy-D-ribose 1-phosphate + ADP + H+ | cytosol | 2.7.1.100 | - | -
5-methylthioribose-1-phosphate isomerase | 5-Methylthio-5-deoxy-D-ribose 1-phosphate ⇌ 5-Methylthio-5-deoxy-D-ribulose 1-phosphate | cytosol | 5.3.1.23 | - | -
5-Methylthio-5-deoxy-D-ribulose 1-phosphate dehydratase | 5-Methylthio-5-deoxy-D-ribulose 1-phosphate → 2,3-diketo-5-methylthio-1-phosphopentane + H2O | cytosol | 4.2.1.109 | - | -
Ornithine carbamoyltransferase | Carbamoyl phosphate + Ornithine ⇌ L-Citrulline + H+ + Phosphate | cytosol | 2.1.3.3 | - | -
Argininosuccinate synthase | L-Aspartate + ATP + L-Citrulline → AMP + N(omega)-(L-Arginino)succinate + H+ + Diphosphate | cytosol | 6.3.4.5 | - | -
Argininosuccinate lyase | N(omega)-(L-Arginino)succinate ⇌ L-Arginine + Fumarate | cytosol | 4.3.2.1 | - | -
Arginine decarboxylase | L-Arginine + H+ → Agmatine + CO2 | cytosol | 4.1.1.19 | k79_30_30 | -
Agmatinase | Agmatine + H2O → Putrescine + Urea | cytosol | 3.5.3.11 | k79_30_33 | -
L Arginine pyruvate transaminase | L-Arginine + Pyruvate ⇌ 2-Oxoarginine + L-Alanine | cytosol | 2.6.1.84 | k79_65_20 | -
Adenosylmethionine decarboxylase | S-Adenosyl-L-methionine + H+ → S-Adenosylmethioninamine + CO2 | cytosol | 4.1.1.50 | k79_30_31 | -
Aminopeptidase (pro-gly) | H2O + L-Prolinylglycine → Glycine + L-Proline | cytosol | - | k79_58_51 or k79_87_46 | -
Carbamoyl-phosphate synthase (glutamine-hydrolysing) | 2 ATP + L-Glutamine + H2O + Bicarbonate → 2 ADP + Carbamoyl phosphate + L-Glutamate + 2 H+ + Phosphate | cytosol | 6.3.5.5 | k79_49_25 or k79_49_27 or k79_49_28 or (k79_49_27 and k79_49_28) | -
L erythro 4 Hydroxyglutamate2 oxoglutarate aminotransferase | 2-Oxoglutarate + L erythro 4 Hydroxyglutamate → 4 Hydroxy 2 oxoglutarate + L-Glutamate | cytosol | 2.6.1.23 | k79_20_23 or k79_65_20 or k79_69_19 | -
L hydroxyproline reductase  NAD | L 1 Pyrroline 3 hydroxy 5 carboxylate + 2 H+ + NADH → Trans 4 Hydroxy L proline + NAD+ | cytosol | 1.5.1.12, 1.5.1.2 | k79_89_204 | -
L hydroxyproline reductase  NADP | L 1 Pyrroline 3 hydroxy 5 carboxylate + 2 H+ + NADPH ⇌ Trans 4 Hydroxy L proline + NADP+ | cytosol | 1.5.1.12, 1.5.1.2 | k79_89_204 | -
Trans-4-Hydroxy-L-proline:NAD+ 5-oxidoreductase Arginine and proline metabolism EC:1.5.1.2 | Trans 4 Hydroxy L proline + NAD+ ⇌ L 1 Pyrroline 3 hydroxy 5 carboxylate + 2 H+ + NADH | cytosol | 1.5.1.12, 1.5.1.2 | k79_89_204 | -
L-1-pyrroline-3-hydroxy-5-carboxylate dehydrogenase | L 1 Pyrroline 3 hydroxy 5 carboxylate + 2 H2O + NAD+ → L erythro 4 Hydroxyglutamate + H+ + NADH | cytosol | 1.2.1.88, 1.5.1.12 | - | -

Subsystem: Arginine and proline metabolism